KBase model GCF_900086555.1: Reactions with no subsystem (part 1 of 2)
Organism: Neisseria weaveri
200 reactions and 172 genes.

- ATP + CoA + fa6 => PPi + AMP + fa6coa in the cytosol. FACOAL160(ISO) (EC 6.2.1.3), encoded by A8Q77_RS01920.
- fa6coa + 1-isohexadecanoyl-sn-glycerol 3-phosphate => CoA + H+ + 1,2-diisohexadecanoyl-sn-glycerol 3-phosphate in the cytosol. isohexadecanoyl-1-acylglycerol-3-phosphate O-acyltransferase (EC 2.3.1.51), encoded by A8Q77_RS06830 and A8Q77_RS05855 and A8Q77_RS06465.
- CTP + 1,2-diisohexadecanoyl-sn-glycerol 3-phosphate <=> PPi + H+ + CDP-1,2-diisohexadecanoylglycerol in the cytosol. isohexadecanoyl-phosphatidate cytidylyltransferase (EC 2.7.7.41), encoded by A8Q77_RS07695 and A8Q77_RS06470.
- L-Serine + CDP-1,2-diisohexadecanoylglycerol => CMP + 2 H+ + Diisohexadecanoylphosphatidylserine in the cytosol. isohexadecanoyl-CDPdiacylglycerol-serine O-phosphatidyltransferase (EC 2.7.8.8), encoded by A8Q77_RS05100.
- 2 H+ + Diisohexadecanoylphosphatidylserine <=> CO2 + Diisohexadecanoylphosphatidylethanolamine in the cytosol. isohexadecanoyl-phosphatidylserine decarboxylase (EC 4.1.1.65), encoded by A8Q77_RS06795.
- Glycerol-3-phosphate + CDP-1,2-diisohexadecanoylglycerol <=> CMP + Diisohexadecanoylphosphatidylglycerophosphate in the cytosol. isohexadecanoyl-CDPdiacylglycerol:sn-glycerol-3-phosphate 3-phosphatidyltransferase (EC 2.7.8.5), encoded by A8Q77_RS06460 and A8Q77_RS06710.
- H2O + Diisohexadecanoylphosphatidylglycerophosphate => Phosphate + H+ + Diisohexadecanoylphosphatidylglycerol in the cytosol. isohexadecanoyl-Phosphatidylglycerophosphate phosphohydrolase (EC 3.1.3.27), encoded by A8Q77_RS00615.
- 2 Diisohexadecanoylphosphatidylglycerol <=> Glycerol + Isohexadecanoylcardiolipin (B. subtilis) in the cytosol. isohexadecanoyl-cardiolipin synthase, encoded by A8Q77_RS06880.
- 2 Phosphatidylglycerol dioctadecanoyl <=> Glycerol + Stearoylcardiolipin (B. subtilis) in the cytosol. stearoyl-cardiolipin synthase, encoded by A8Q77_RS06880.
- 2 Diisoheptadecanoylphosphatidylglycerol <=> Glycerol + Isoheptadecanoylcardiolipin (B. subtilis) in the cytosol. isoheptadecanoyl-cardiolipin synthase, encoded by A8Q77_RS06880.
- 2 Dianteisoheptadecanoylphosphatidylglycerol <=> Glycerol + Anteisoheptadecanoylcardiolipin (B. subtilis) in the cytosol. anteisoheptadecanoyl-cardiolipin synthase, encoded by A8Q77_RS06880.
- 2 Phosphatidylglycerol ditetradecanoyl <=> Glycerol + Myristoylcardiolipin (B. subtilis) in the cytosol. myristoyl-cardiolipin synthase, encoded by A8Q77_RS06880.
- 2 Diisopentadecanoylphosphatidylglycerol <=> Glycerol + Isopentadecanoylcardiolipin (B. subtilis) in the cytosol. isopentadecanoyl-cardiolipin synthase, encoded by A8Q77_RS06880.
- 2 Phosphatidylglycerol dihexadecanoyl <=> Glycerol + Palmitoylcardiolipin (B. subtilis) in the cytosol. palmitoyl-cardiolipin synthase, encoded by A8Q77_RS06880.
- 2 Diisotetradecanoylphosphatidylglycerol <=> Glycerol + Isotetradecanoylcardiolipin (B. subtilis) in the cytosol. isotetradecanoyl-cardiolipin synthase, encoded by A8Q77_RS06880.
- 2 Dianteisopentadecanoylphosphatidylglycerol <=> Glycerol + Anteisopentadecanoylcardiolipin (B. subtilis) in the cytosol. anteisopentadecanoyl-cardiolipin synthase, encoded by A8Q77_RS06880.
- 35.5403 H2O + 40.1102 ATP + 0.00309647 NAD + 0.00309647 NADP + 0.00309647 CoA + 0.00309647 FAD + 0.00309647 Pyridoxal phosphate + 0.00309647 S-Adenosyl-L-methionine + 0.219088 L-Glutamate + 0.00309647 Heme + 0.00309647 Mn2+ + 0.50987 Glycine + 0.00309647 Zn2+ + 0.427934 L-Alanine + 0.135407 GTP + 0.285438 L-Lysine + 0.200831 L-Aspartate + 0.00309647 GSH + 0.00309647 Sulfate + 0.246697 L-Arginine + 0.0841036 CTP + 0.219088 L-Glutamine + 0.179456 L-Serine + 0.00309647 TPP + 0.00309647 Cu2+ + 0.127801 L-Methionine + 0.0908319 UTP + 0.00309647 Ca2+ + 0.0472019 L-Tryptophan + 0.154519 L-Phenylalanine + 0.120677 L-Tyrosine + 0.0761465 L-Cysteine + 0.00309647 Tetrahydrofolate + 0.00309647 Cl- + 0.375389 L-Leucine + 0.0163413 dATP + 0.00309647 Putrescine + 0.0792636 L-Histidine + 0.184355 L-Proline + 0.200831 L-Asparagine + 0.00309647 Co2+ + 0.352233 L-Valine + 0.211073 L-Threonine + 0.00309647 Calomide + 0.00309647 10-Formyltetrahydrofolate + 0.00309647 K+ + 0.00309647 Riboflavin + 0.0157004 dGTP + 0.00309647 Mg + 0.00309647 Spermidine + 0.241799 L-Isoleucine + 0.00309647 5-Methyltetrahydrofolate + 0.0157004 dCTP + 0.0163413 TTP + 0.00309647 Siroheme + 0.0250106 Bactoprenyl diphosphate + 0.00309647 Fe2+ + 0.00309647 fe3 + 0.00309647 ACP + 0.00309647 2-Demethylmenaquinone 8 + 0.0250106 core oligosaccharide lipid A + 0.00309647 Menaquinone 8 + 0.010648 phosphatidylethanolamine dioctadecanoyl + 0.010648 Phosphatidylglycerol dioctadecanoyl + 0.00309647 Ubiquinone-8 + 0.0250106 Peptidoglycan polymer (n subunits) + 0.010648 Diisoheptadecanoylphosphatidylethanolamine + 0.010648 Dianteisoheptadecanoylphosphatidylethanolamine + 0.010648 Diisoheptadecanoylphosphatidylglycerol + 0.010648 Dianteisoheptadecanoylphosphatidylglycerol + 0.010648 Stearoylcardiolipin (B. subtilis) + 0.010648 Isoheptadecanoylcardiolipin (B. subtilis) + 0.010648 Anteisoheptadecanoylcardiolipin (B. subtilis) + Protein biosynthesis + DNA replication + RNA transcription => 40 ADP + 39.9969 Phosphate + 0.484601 PPi + 40 H+ + 0.00309647 Dimethylbenzimidazole + 0.00309647 Cobinamide + Biomass + 0.00309647 apo-ACP + 0.0250106 Peptidoglycan polymer (n-1 subunits) in the cytosol. GramNegativeBiomass auto biomass, no gene assigned.
- Undecaprenyl-diphospho-N-acetylmuramoyl--N-acetylglucosamine-L-ala-D-glu-meso-2-6-diaminopimeloyl-D-ala-D-ala + Peptidoglycan polymer (n-1 subunits) <=> Bactoprenyl diphosphate + Peptidoglycan polymer (n subunits) in the cytosol. Peptidoglycan subunit synthesis, encoded by A8Q77_RS05610.
- ATP + 1,2-Diisohexadecanoyl-sn-glycerol <=> ADP + 1,2-diisohexadecanoyl-sn-glycerol 3-phosphate in the cytosol. isohexadecanoyl-Diacylglycerol kinase (EC 2.7.1.107), encoded by A8Q77_RS02265 and A8Q77_RS02260.
- Glycerol-3-phosphate + fa6coa => CoA + 1-isohexadecanoyl-sn-glycerol 3-phosphate in the cytosol. isohexadecanoyl-glycerol-3-phosphate O-acyltransferase (EC 2.3.1.15), encoded by A8Q77_RS03210 and A8Q77_RS00945.
- CoA + 2 H+ + 14-methyl-pentadecanoyl-ACP <=> fa6coa + ACP in the cytosol. 14-methyl-pentadecanoyl-ACP:[acyl-carrier-protein] transferase (EC 2.3.1.0), encoded by A8Q77_RS00960.
- CoA + Myristoyl-ACP <=> Myristoyl-CoA + ACP in the cytosol. [Acyl-carrier-protein] acetyltransferase, encoded by A8Q77_RS00960.
- Glycerol-3-phosphate + Myristoyl-CoA => CoA + 1-tetradecanoyl-sn-glycerol 3-phosphate in the cytosol. myristoyl-glycerol-3-phosphate O-acyltransferase (EC 2.3.1.15), encoded by A8Q77_RS03210 and A8Q77_RS00945.
- H+ + Myristoyl-CoA + 1-tetradecanoyl-sn-glycerol 3-phosphate => CoA + 1,2-ditetradecanoyl-sn-glycerol 3-phosphate in the cytosol. myristoyl-1-acylglycerol-3-phosphate O-acyltransferase (EC 2.3.1.51), encoded by A8Q77_RS06830 and A8Q77_RS05855 and A8Q77_RS06465.
- CoA + H+ + Octodecanoyl-ACP <=> strcoa + ACP in the cytosol. stearyl-ACP:[acyl-carrier-protein] transferase (EC 2.3.1.3), encoded by A8Q77_RS00960.
- H+ + strcoa + 1-octadecanoyl-sn-glycerol 3-phosphate => CoA + 1,2-dioctadecanoyl-sn-glycerol 3-phosphate in the cytosol. stearoyl-1-acylglycerol-3-phosphate O-acyltransferase (EC 2.3.1.51), encoded by A8Q77_RS06465 and A8Q77_RS05855 and A8Q77_RS06830.
- CoA + 2 H+ + 13-methyl-tetra-decanoyl-ACP <=> fa3coa + ACP in the cytosol. 13-methyl-tetra-decanoyl-ACP:[acyl-carrier-protein] transferase (EC 2.3.1.0), encoded by A8Q77_RS00960.
- Glycerol-3-phosphate + fa3coa => CoA + 1-isopentadecanoyl-sn-glycerol 3-phosphate in the cytosol. isopentadecanoyl-glycerol-3-phosphate O-acyltransferase (EC 2.3.1.15), encoded by A8Q77_RS03210 and A8Q77_RS00945.
- fa3coa + 1-isopentadecanoyl-sn-glycerol 3-phosphate => CoA + H+ + 1,2-diisopentadecanoyl-sn-glycerol 3-phosphate in the cytosol. isopentadecanoyl-1-acylglycerol-3-phosphate O-acyltransferase (EC 2.3.1.51), encoded by A8Q77_RS06465 and A8Q77_RS05855 and A8Q77_RS06830.
- ATP + 1,2-Diisopentadecanoyl-sn-glycerol <=> ADP + 1,2-diisopentadecanoyl-sn-glycerol 3-phosphate in the cytosol. isopentadecanoyl-Diacylglycerol kinase (EC 2.7.1.107), encoded by A8Q77_RS02265 and A8Q77_RS02260.
- CTP + 1,2-diisopentadecanoyl-sn-glycerol 3-phosphate <=> PPi + H+ + CDP-1,2-diisopentadecanoylglycerol in the cytosol. isopentadecanoyl-phosphatidate cytidylyltransferase (EC 2.7.7.41), encoded by A8Q77_RS07695 and A8Q77_RS06470.
- Glycerol-3-phosphate + CDP-1,2-diisopentadecanoylglycerol <=> CMP + Diisopentadecanoylphosphatidylglycerophosphate in the cytosol. isopentadecanoyl-CDPdiacylglycerol:sn-glycerol-3-phosphate 3-phosphatidyltransferase (EC 2.7.8.5), encoded by A8Q77_RS06460 and A8Q77_RS06710.
- H2O + Diisopentadecanoylphosphatidylglycerophosphate => Phosphate + H+ + Diisopentadecanoylphosphatidylglycerol in the cytosol. isopentadecanoyl-Phosphatidylglycerophosphate phosphohydrolase (EC 3.1.3.27), encoded by A8Q77_RS00615.
- L-Serine + CDP-1,2-diisopentadecanoylglycerol => CMP + 2 H+ + Diisopentadecanoylphosphatidylserine in the cytosol. isopentadecanoyl-CDPdiacylglycerol-serine O-phosphatidyltransferase (EC 2.7.8.8), encoded by A8Q77_RS05100.
- 2 H+ + Diisopentadecanoylphosphatidylserine <=> CO2 + Diisopentadecanoylphosphatidylethanolamine in the cytosol. isopentadecanoyl-phosphatidylserine decarboxylase (EC 4.1.1.65), encoded by A8Q77_RS06795.
- 2-Methylbutyryl-CoA + ACP <=> CoA + H+ + 2-methylbutyryl-ACP in the cytosol. 2-methylbutanoyl-CoA:[acyl-carrier-protein] transferase (EC 2.3.1.0), encoded by A8Q77_RS00960.
- Malonyl-acyl-carrierprotein- + 2-methylbutyryl-ACP => CO2 + ACP + 4-methyl-3-oxo-hexanoyl-ACP in the cytosol. 4-methyl-3-oxo-hexanoyl-ACP:malonyl-[acyl-carrier-protein] C-acyltransferase (decarboxylating) (EC 2.3.1.0), encoded by A8Q77_RS06995 and A8Q77_RS00950.
- Isobutyryl-CoA + ACP <=> CoA + H+ + isobutyryl-ACP in the cytosol. 2-methylpropionyl-CoA:[acyl-carrier-protein] transferase (EC 2.3.1.0), encoded by A8Q77_RS00960.
- Malonyl-acyl-carrierprotein- + isobutyryl-ACP => CO2 + ACP + 4-methyl-3-oxo-pentanoyl-ACP in the cytosol. 2-methylpropionyl-ACP:malonyl-[acyl-carrier-protein] C-acyltransferase (decarboxylating) (EC 2.3.1.0), encoded by A8Q77_RS06995 and A8Q77_RS00950.
- CoA + 2 H+ + 14-methyl-hexa-decanoyl-ACP <=> fa12coa + ACP in the cytosol. 14-methyl-hexa-decanoyl-ACP:[acyl-carrier-protein] transferase (EC 2.3.1.0), encoded by A8Q77_RS00960.
- fa12coa + 1-anteisoheptadecanoyl-sn-glycerol 3-phosphate => CoA + H+ + 1,2-dianteisoheptadecanoyl-sn-glycerol 3-phosphate in the cytosol. anteisoheptadecanoyl-1-acylglycerol-3-phosphate O-acyltransferase (EC 2.3.1.51), encoded by A8Q77_RS06465 and A8Q77_RS05855 and A8Q77_RS06830.
- ATP + 1,2-Dianteisoheptadecanoyl-sn-glycerol <=> ADP + 1,2-dianteisoheptadecanoyl-sn-glycerol 3-phosphate in the cytosol. anteisoheptadecanoyl-Diacylglycerol kinase (EC 2.7.1.107), encoded by A8Q77_RS02265 and A8Q77_RS02260.
- CTP + 1,2-dianteisoheptadecanoyl-sn-glycerol 3-phosphate <=> PPi + H+ + CDP-1,2-dianteisoheptadecanoylglycerol in the cytosol. anteisoheptadecanoyl-phosphatidate cytidylyltransferase (EC 2.7.7.41), encoded by A8Q77_RS07695 and A8Q77_RS06470.
- L-Serine + CDP-1,2-dianteisoheptadecanoylglycerol => CMP + 2 H+ + Dianteisoheptadecanoylphosphatidylserine in the cytosol. anteisoheptadecanoyl-CDPdiacylglycerol-serine O-phosphatidyltransferase (EC 2.7.8.8), encoded by A8Q77_RS05100.
- 2 H+ + Dianteisoheptadecanoylphosphatidylserine <=> CO2 + Dianteisoheptadecanoylphosphatidylethanolamine in the cytosol. anteisoheptadecanoyl-phosphatidylserine decarboxylase (EC 4.1.1.65), encoded by A8Q77_RS06795.
- Glycerol-3-phosphate + CDP-1,2-dianteisoheptadecanoylglycerol <=> CMP + Dianteisoheptadecanoylphosphatidylglycerophosphate in the cytosol. anteisoheptadecanoyl-CDPdiacylglycerol:sn-glycerol-3-phosphate 3-phosphatidyltransferase (EC 2.7.8.5), encoded by A8Q77_RS06460 and A8Q77_RS06710.
- H2O + Dianteisoheptadecanoylphosphatidylglycerophosphate => Phosphate + H+ + Dianteisoheptadecanoylphosphatidylglycerol in the cytosol. anteisoheptadecanoyl-Phosphatidylglycerophosphate phosphohydrolase (EC 3.1.3.27), encoded by A8Q77_RS00615.
- Glycerol-3-phosphate + fa12coa => CoA + 1-anteisoheptadecanoyl-sn-glycerol 3-phosphate in the cytosol. anteisoheptadecanoyl-glycerol-3-phosphate O-acyltransferase (EC 2.3.1.15), encoded by A8Q77_RS03210 and A8Q77_RS00945.
- CoA + 2 H+ + 12-methyl-tetra-decanoyl-ACP <=> fa4coa + ACP in the cytosol. 12-methyl-tetra-decanoyl-ACP:[acyl-carrier-protein] transferase (EC 2.3.1.0), encoded by A8Q77_RS00960.
- Glycerol-3-phosphate + fa4coa => CoA + 1-anteisopentadecanoyl-sn-glycerol 3-phosphate in the cytosol. anteisopentadecanoyl-glycerol-3-phosphate O-acyltransferase (EC 2.3.1.15), encoded by A8Q77_RS03210 and A8Q77_RS00945.
- fa4coa + 1-anteisopentadecanoyl-sn-glycerol 3-phosphate => CoA + H+ + 1,2-dianteisopentadecanoyl-sn-glycerol 3-phosphate in the cytosol. anteisopentadecanoyl-1-acylglycerol-3-phosphate O-acyltransferase (EC 2.3.1.51), encoded by A8Q77_RS06830 and A8Q77_RS05855 and A8Q77_RS06465.
- CTP + 1,2-dianteisopentadecanoyl-sn-glycerol 3-phosphate <=> PPi + H+ + CDP-1,2-dianteisopentadecanoylglycerol in the cytosol. anteisopentadecanoyl-phosphatidate cytidylyltransferase (EC 2.7.7.41), encoded by A8Q77_RS07695 and A8Q77_RS06470.
- L-Serine + CDP-1,2-dianteisopentadecanoylglycerol => CMP + 2 H+ + Dianteisopentadecanoylphosphatidylserine in the cytosol. anteisopentadecanoyl-CDPdiacylglycerol-serine O-phosphatidyltransferase (EC 2.7.8.8), encoded by A8Q77_RS05100.
- 2 H+ + Dianteisopentadecanoylphosphatidylserine <=> CO2 + Dianteisopentadecanoylphosphatidylethanolamine in the cytosol. anteisopentadecanoyl-phosphatidylserine decarboxylase (EC 4.1.1.65), encoded by A8Q77_RS06795.
- Glycerol-3-phosphate + CDP-1,2-dianteisopentadecanoylglycerol <=> CMP + Dianteisopentadecanoylphosphatidylglycerophosphate in the cytosol. anteisopentadecanoyl-CDPdiacylglycerol:sn-glycerol-3-phosphate 3-phosphatidyltransferase (EC 2.7.8.5), encoded by A8Q77_RS06460 and A8Q77_RS06710.
- H2O + Dianteisopentadecanoylphosphatidylglycerophosphate => Phosphate + H+ + Dianteisopentadecanoylphosphatidylglycerol in the cytosol. anteisopentadecanoyl-Phosphatidylglycerophosphate phosphohydrolase (EC 3.1.3.27), encoded by A8Q77_RS00615.
- ATP + 1,2-Dianteisopentadecanoyl-sn-glycerol <=> ADP + 1,2-dianteisopentadecanoyl-sn-glycerol 3-phosphate in the cytosol. anteisopentadecanoyl-Diacylglycerol kinase (EC 2.7.1.107), encoded by A8Q77_RS02265 and A8Q77_RS02260.
- CoA + 2 H+ + 12-methyl-tridecanoyl-ACP <=> fa1coa + ACP in the cytosol. 12-methyl-tridecanoyl-ACP:[acyl-carrier-protein] transferase (EC 2.3.1.0), encoded by A8Q77_RS00960.
- fa1coa + 1-isotetradecanoyl-sn-glycerol 3-phosphate => CoA + H+ + 1,2-diisotetradecanoyl-sn-glycerol 3-phosphate in the cytosol. isotetradecanoyl-1-acylglycerol-3-phosphate O-acyltransferase (EC 2.3.1.51), encoded by A8Q77_RS06830 and A8Q77_RS05855 and A8Q77_RS06465.
- CTP + 1,2-diisotetradecanoyl-sn-glycerol 3-phosphate <=> PPi + H+ + CDP-1,2-diisotetradecanoylglycerol in the cytosol. isotetradecanoyl-phosphatidate cytidylyltransferase (EC 2.7.7.41), encoded by A8Q77_RS07695 and A8Q77_RS06470.
- L-Serine + CDP-1,2-diisotetradecanoylglycerol => CMP + 2 H+ + Diisotetradecanoylphosphatidylserine in the cytosol. isotetradecanoyl-CDPdiacylglycerol-serine O-phosphatidyltransferase (EC 2.7.8.8), encoded by A8Q77_RS05100.
- 2 H+ + Diisotetradecanoylphosphatidylserine <=> CO2 + Diisotetradecanoylphosphatidylethanolamine in the cytosol. isotetradecanoyl-phosphatidylserine decarboxylase (EC 4.1.1.65), encoded by A8Q77_RS06795.
- Glycerol-3-phosphate + CDP-1,2-diisotetradecanoylglycerol <=> CMP + Diisotetradecanoylphosphatidylglycerophosphate in the cytosol. isotetradecanoyl-CDPdiacylglycerol:sn-glycerol-3-phosphate 3-phosphatidyltransferase (EC 2.7.8.5), encoded by A8Q77_RS06460 and A8Q77_RS06710.
- H2O + Diisotetradecanoylphosphatidylglycerophosphate => Phosphate + H+ + Diisotetradecanoylphosphatidylglycerol in the cytosol. isotetradecanoyl-Phosphatidylglycerophosphate phosphohydrolase (EC 3.1.3.27), encoded by A8Q77_RS00615.
- ATP + 1,2-Diisotetradecanoyl-sn-glycerol <=> ADP + 1,2-diisotetradecanoyl-sn-glycerol 3-phosphate in the cytosol. isotetradecanoyl-Diacylglycerol kinase (EC 2.7.1.107), encoded by A8Q77_RS02265 and A8Q77_RS02260.
- Glycerol-3-phosphate + fa1coa => CoA + 1-isotetradecanoyl-sn-glycerol 3-phosphate in the cytosol. isotetradecanoyl-glycerol-3-phosphate O-acyltransferase (EC 2.3.1.15), encoded by A8Q77_RS03210 and A8Q77_RS00945.
- CoA + 2 H+ + 15-methyl-hexa-decanoyl-ACP <=> fa11coa + ACP in the cytosol. 15-methyl-hexa-decanoyl-ACP:[acyl-carrier-protein] transferase (EC 2.3.1.0), encoded by A8Q77_RS00960.
- Glycerol-3-phosphate + fa11coa => CoA + 1-isoheptadecanoyl-sn-glycerol 3-phosphate in the cytosol. isoheptadecanoyl-glycerol-3-phosphate O-acyltransferase (EC 2.3.1.15), encoded by A8Q77_RS03210 and A8Q77_RS00945.
- fa11coa + 1-isoheptadecanoyl-sn-glycerol 3-phosphate => CoA + H+ + 1,2-diisoheptadecanoyl-sn-glycerol 3-phosphate in the cytosol. isoheptadecanoyl-1-acylglycerol-3-phosphate O-acyltransferase (EC 2.3.1.51), encoded by A8Q77_RS06830 and A8Q77_RS05855 and A8Q77_RS06465.
- ATP + 1,2-Diisoheptadecanoyl-sn-glycerol <=> ADP + 1,2-diisoheptadecanoyl-sn-glycerol 3-phosphate in the cytosol. isoheptadecanoyl-Diacylglycerol kinase (EC 2.7.1.107), encoded by A8Q77_RS02265 and A8Q77_RS02260.
- CTP + 1,2-diisoheptadecanoyl-sn-glycerol 3-phosphate <=> PPi + H+ + CDP-1,2-diisoheptadecanoylglycerol in the cytosol. isoheptadecanoyl-phosphatidate cytidylyltransferase (EC 2.7.7.41), encoded by A8Q77_RS07695 and A8Q77_RS06470.
- L-Serine + CDP-1,2-diisoheptadecanoylglycerol => CMP + 2 H+ + Diisoheptadecanoylphosphatidylserine in the cytosol. isoheptadecanoyl-CDPdiacylglycerol-serine O-phosphatidyltransferase (EC 2.7.8.8), encoded by A8Q77_RS05100.
- 2 H+ + Diisoheptadecanoylphosphatidylserine <=> CO2 + Diisoheptadecanoylphosphatidylethanolamine in the cytosol. isoheptadecanoyl-phosphatidylserine decarboxylase (EC 4.1.1.65), encoded by A8Q77_RS06795.
- Glycerol-3-phosphate + CDP-1,2-diisoheptadecanoylglycerol <=> CMP + Diisoheptadecanoylphosphatidylglycerophosphate in the cytosol. isoheptadecanoyl-CDPdiacylglycerol:sn-glycerol-3-phosphate 3-phosphatidyltransferase (EC 2.7.8.5), encoded by A8Q77_RS06460 and A8Q77_RS06710.
- H2O + Diisoheptadecanoylphosphatidylglycerophosphate => Phosphate + H+ + Diisoheptadecanoylphosphatidylglycerol in the cytosol. isoheptadecanoyl-Phosphatidylglycerophosphate phosphohydrolase (EC 3.1.3.27), encoded by A8Q77_RS00615.
- Isovaleryl-CoA + ACP <=> CoA + H+ + isovaleryl-ACP in the cytosol. 3-methylbutanoyl-CoA:[acyl-carrier-protein] transferase (EC 2.3.1.0), encoded by A8Q77_RS00960.
- Malonyl-acyl-carrierprotein- + isovaleryl-ACP => CO2 + ACP + 5-methyl-3-oxo-hexanoyl-ACP in the cytosol. 3-methylbutanoyl-ACP:malonyl-[acyl-carrier-protein] C-acyltransferase (decarboxylating) (EC 2.3.1.0), encoded by A8Q77_RS06995 and A8Q77_RS00950.
- NADPH + H+ + 5-methyl-3-oxo-hexanoyl-ACP <=> NADP + 5-methyl-3-hydroxy-hexanoyl-ACP in the cytosol. 5-methyl-3-oxo-hexanoyl-ACP:NADP+ oxidoreductase (EC 1.1.1.0), encoded by A8Q77_RS05950 and A8Q77_RS00565.
- 5-methyl-3-hydroxy-hexanoyl-ACP => H2O + 5-methyl-trans-hex-2-enoyl-ACP in the cytosol. 5-methyl-3-hydroxy-hexanoyl-ACP hydro-lyase (EC 4.2.1.0), no gene assigned.
- NADH + H+ + 5-methyl-trans-hex-2-enoyl-ACP => NAD + 5-methyl-hexanoyl-ACP in the cytosol. 5-methyl-trans-hex-2-enoyl-ACP:NAD+ oxidoreductase (A-specific) (EC 1.3.1.0), encoded by A8Q77_RS00505.
- Malonyl-acyl-carrierprotein- + 5-methyl-hexanoyl-ACP => CO2 + ACP + 7-methyl-3-oxo-octanoyl-ACP in the cytosol. 5-methyl-hexanoyl-ACP:malonyl-[acyl-carrier-protein] C-acyltransferase (decarboxylating) (EC 2.3.1.0), encoded by A8Q77_RS06995 and A8Q77_RS00950.
- NADPH + H+ + 7-methyl-3-oxo-octanoyl-ACP <=> NADP + 7-methyl-3-hydroxy-octanoyl-ACP in the cytosol. 7-methyl-3-oxo-octanoyl-ACP:NADP+ oxidoreductase (EC 1.1.1.0), encoded by A8Q77_RS05950 and A8Q77_RS00565.
- 7-methyl-3-hydroxy-octanoyl-ACP => H2O + 7-methyl-trans-oct-2-enoyl-ACP in the cytosol. 7-methyl-3-hydroxy-octanoyl-ACP hydro-lyase (EC 4.2.1.0), no gene assigned.
- NADH + H+ + 7-methyl-trans-oct-2-enoyl-ACP => NAD + 7-methyl-octanoyl-ACP in the cytosol. 7-methyl-trans-oct-2-enoyl-ACP:NAD+ oxidoreductase (A-specific) (EC 1.3.1.0), encoded by A8Q77_RS00505.
- Malonyl-acyl-carrierprotein- + 7-methyl-octanoyl-ACP => CO2 + ACP + 9-methyl-3-oxo-decanoyl-ACP in the cytosol. 7-methyl-octanoyl-ACP:malonyl-[acyl-carrier-protein] C-acyltransferase (decarboxylating) (EC 2.3.1.0), encoded by A8Q77_RS06995 and A8Q77_RS00950.
- NADPH + H+ + 9-methyl-3-oxo-decanoyl-ACP <=> NADP + 9-methyl-3-hydroxy-decanoyl-ACP in the cytosol. 9-methyl-3-oxo-decanoyl-ACP:NADP+ oxidoreductase (EC 1.1.1.0), encoded by A8Q77_RS05950 and A8Q77_RS00565.
- 9-methyl-3-hydroxy-decanoyl-ACP => H2O + 9-methyl-trans-dec-2-enoyl-ACP in the cytosol. 9-methyl-3-hydroxy-decanoyl-ACP hydro-lyase (EC 4.2.1.0), no gene assigned.
- NADH + H+ + 9-methyl-trans-dec-2-enoyl-ACP => NAD + 9-methyl-decanoyl-ACP in the cytosol. 9-methyl-trans-dec-2-enoyl-ACP:NAD+ oxidoreductase (A-specific) (EC 1.3.1.0), encoded by A8Q77_RS00505.
- Malonyl-acyl-carrierprotein- + 9-methyl-decanoyl-ACP => CO2 + ACP + 11-methyl-3-oxo-dodecanoyl-ACP in the cytosol. 9-methyl-decanoyl-ACP:malonyl-[acyl-carrier-protein] C-acyltransferase (decarboxylating) (EC 2.3.1.0), encoded by A8Q77_RS06995 and A8Q77_RS00950.
- NADPH + H+ + 11-methyl-3-oxo-dodecanoyl-ACP <=> NADP + 11-methyl-3-hydroxy-dodecanoyl-ACP in the cytosol. 11-methyl-3-oxo-dodecanoyl-ACP:NADP+ oxidoreductase (EC 1.1.1.0), encoded by A8Q77_RS05950 and A8Q77_RS00565.
- 11-methyl-3-hydroxy-dodecanoyl-ACP => H2O + 11-methyl-trans-dodec-2-enoyl-ACP in the cytosol. 11-methyl-3-hydroxy-dodecanoyl-ACP hydro-lyase (EC 4.2.1.0), no gene assigned.
- NADH + H+ + 11-methyl-trans-dodec-2-enoyl-ACP => NAD + 11-methyl-dodecanoyl-ACP in the cytosol. 11-methyl-trans-dodec-2-enoyl-ACP:NAD+ oxidoreductase (A-specific) (EC 1.3.1.0), encoded by A8Q77_RS00505.